# Naphthalene degradation - Streptomyces lydicus 103
KEGG pathway slc00626
Organism: Streptomyces lydicus 103 (Prokaryotes > Bacteria > Actinomycetota > Streptomyces)
Genes are placed on KEGG's reference pathway by orthology. The organism may not use every step.
Only part of this genome's gene assignments is listed here.
Class: Metabolism > Xenobiotics biodegradation and metabolism

Reactions
  1-Hydroxymethylnaphthalene => 1-Naphthaldehyde. 1-Hydroxymethylnaphthalene + NAD+ <=> 1-Naphthaldehyde + NADH + H+ (R06917, EC 1.1.1.1). Catalysed by S-(hydroxymethyl)glutathione dehydrogenase / alcohol dehydrogenase: SL103_07695, SL103_10825; alcohol dehydrogenase, propanol-preferring: SL103_15175.
  (2-Naphthyl)methanol => 2-Naphthaldehyde. (2-Naphthyl)methanol + NAD+ <=> 2-Naphthaldehyde + NADH + H+ (R06927, EC 1.1.1.1). Catalysed by S-(hydroxymethyl)glutathione dehydrogenase / alcohol dehydrogenase: SL103_07695, SL103_10825; alcohol dehydrogenase, propanol-preferring: SL103_15175.
